One subsystem of BOFsensitivity_HTf1 (jdtibochab/sensitivityAnalysis), a genome-scale metabolic model of an organism or community that the file does not name: 19 reactions and 16 genes.

- (R)-2,3-Dihydroxy-3-methylpentanoate => (S)-3-Methyl-2-oxopentanoate + H2O in the cytoplasm. dihydroxy-acid dehydratase (EC 4.2.1.9), encoded by maker_Scaffold_449-augustus-gene-0.26. Enzyme studied in Chlorella emersonni (DH)
- (R)-2,3-Dihydroxy-3-methylbutanoate => 3-Methyl-2-oxobutanoate + H2O in the cytoplasm. dihydroxy-acid dehydratase, 3-Methyl-2-oxobutanoate (EC 4.2.1.9), encoded by maker_Scaffold_449-augustus-gene-0.26. Enzyme studied in Chlorella emersonni (DH)
- 3-Methyl-2-oxobutanoate + Acetyl-CoA + H2O => 3-Carboxy-3-hydroxy-4-methylpentanoate + CoA + H+ in the cytoplasm. 2-isopropylmalate synthase (EC 2.3.3.13), encoded by maker_Scaffold_757-snap-gene-0.22.
- 3-Carboxy-3-hydroxy-4-methylpentanoate <=> 2-Isopropylmaleate + H2O in the cytoplasm. 3-isopropylmalate dehydratase (EC 4.2.1.33), encoded by maker_Scaffold_571-snap-gene-0.88 and maker_Scaffold_131-augustus-gene-0.51.
- 2-Isopropylmaleate + H2O <=> 3-Carboxy-2-hydroxy-4-methylpentanoate in the cytoplasm. 3-isopropylmalate dehydratase, 3-Carboxy-2-hydroxy-4-methylpentanoate forming (EC 4.2.1.33), encoded by maker_Scaffold_571-snap-gene-0.88 and maker_Scaffold_131-augustus-gene-0.51.
- 3-Carboxy-2-hydroxy-4-methylpentanoate + NAD+ => 3-Carboxy-4-methyl-2-oxopentanoate + H+ + NADH in the cytoplasm. 3-isopropylmalate dehydrogenase (EC 1.1.1.85), encoded by maker_Scaffold_595-snap-gene-0.32.
- 3-Carboxy-4-methyl-2-oxopentanoate + H+ => 4-Methyl-2-oxopentanoate + CO2 in the cytoplasm. 4-Methyl-2-oxopentanoate conversion, encoded by maker_Scaffold_246-augustus-gene-0.99. Enzyme similar to the 1.1.1.85 found in M. pusillum and Chlorella sp. NC64A,  Gen down-regulated under N deficiency conditions was mainly involved in amino acid synthesis (3-isopropylmalate dehydrogenase) was also down-regulated and involved in the conversions of  pyruvate to leucine
- ATP + L-Isoleucine + tRNA(Ile) => AMP + L-Isoleucyl-tRNA(Ile) + Diphosphate in the cytoplasm. isoleucine---tRNA ligase (EC 6.1.1.5), encoded by maker_Scaffold_1304-augustus-gene-0.35.
- (S)-2-Acetolactate <=> 3-Hydroxy-3-methyl-2-oxobutanoic acid in the chloroplast. ketol-acid reductoisomerase,  3-Hydroxy-3-methyl-2-oxobutanoic acid forming (EC 1.1.1.86), encoded by maker_Scaffold_246-augustus-gene-0.99.
- 3-Hydroxy-3-methyl-2-oxobutanoic acid + H+ + NADPH => (R)-2,3-Dihydroxy-3-methylbutanoate + NADP+ in the chloroplast. ketol-acid reductoisomerase, (R)-2,3-Dihydroxy-3-methylbutanoate forming (EC 1.1.1.86), encoded by maker_Scaffold_246-augustus-gene-0.99.
- (R)-2,3-Dihydroxy-3-methylbutanoate => 3-Methyl-2-oxobutanoate + H2O in the chloroplast. dihydroxy-acid dehydratase, 3-Methyl-2-oxobutanoate, chloroplast (EC 4.2.1.9), encoded by maker_Scaffold_449-augustus-gene-0.26. Enzyme studied in Chlorella emersonni (DH)
- ATP + L-Leucine + tRNA(Leu) => AMP + L-Leucyl-tRNA(Leu) + Diphosphate in the cytoplasm. leucine---tRNA ligase (EC 6.1.1.4), encoded by (maker_Scaffold_1250-snap-gene-0.69) or (maker_Scaffold_1606-snap-gene-0.29).
- L-Threonine => 2-Oxobutanoate + Ammonium in the chloroplast. threonine ammonia-lyase (EC 4.3.1.19), encoded by maker_Scaffold_439-snap-gene-0.203.
- 2-(alpha-Hydroxyethyl)thiamine diphosphate + 2-Oxobutanoate => (S)-2-Aceto-2-hydroxybutanoate + Thiamine diphosphate in the chloroplast. acetolactate synthase, 2-Aceto-2-hydroxybutanoate forming (EC 2.2.1.6), encoded by (maker_Scaffold_65-augustus-gene-0.278 and maker_Scaffold_2223-augustus-gene-0.15) or (maker_Scaffold_65-augustus-gene-0.278 and maker_Scaffold_93-snap-gene-0.57) or (maker_Scaffold_65-augustus-gene-0.278 and snap_masked_Scaffold_2223-abinit-gene-0.12).
- (S)-2-Aceto-2-hydroxybutanoate <=> (R)-3-Hydroxy-3-methyl-2-oxopentanoate in the chloroplast. ketol-acid reductoisomerase (EC 1.1.1.86), encoded by maker_Scaffold_246-augustus-gene-0.99.
- (R)-3-Hydroxy-3-methyl-2-oxopentanoate + H+ + NADPH => (R)-2,3-Dihydroxy-3-methylpentanoate + NADP+ in the chloroplast. ketol-acid reductoisomerase, (R)-2,3-Dihydroxy-3-methylpentanoate forming (EC 1.1.1.86), encoded by maker_Scaffold_246-augustus-gene-0.99.
- (R)-2,3-Dihydroxy-3-methylpentanoate => (S)-3-Methyl-2-oxopentanoate + H2O in the chloroplast. dihydroxy-acid dehydratase, chloroplast (EC 4.2.1.9), encoded by maker_Scaffold_449-augustus-gene-0.26. Enzyme studied in Chlorella emersonni (DH)
- ATP + tRNA(Val) + L-Valine => AMP + Diphosphate + L-Valyl-tRNA(Val) in the cytoplasm. valine---tRNA ligase (EC 6.1.1.9), encoded by (genemark_Scaffold_853-abinit-gene-0.11) or (maker_Scaffold_1214-augustus-gene-0.73).
- ATP + tRNA(Val) + L-Valine => AMP + H+ + Diphosphate + L-Valyl-tRNA(Val) in the chloroplast. valine---tRNA ligase, chloroplast (EC 6.1.1.9), encoded by (genemark_Scaffold_853-abinit-gene-0.11) or (maker_Scaffold_1214-augustus-gene-0.73).

Genes: maker_Scaffold_65-augustus-gene-0.278, maker_Scaffold_2223-augustus-gene-0.15, maker_Scaffold_93-snap-gene-0.57, snap_masked_Scaffold_2223-abinit-gene-0.12, maker_Scaffold_449-augustus-gene-0.26, maker_Scaffold_1304-augustus-gene-0.35, maker_Scaffold_595-snap-gene-0.32, maker_Scaffold_571-snap-gene-0.88, maker_Scaffold_131-augustus-gene-0.51, maker_Scaffold_757-snap-gene-0.22, maker_Scaffold_246-augustus-gene-0.99, maker_Scaffold_1250-snap-gene-0.69, maker_Scaffold_1606-snap-gene-0.29, maker_Scaffold_439-snap-gene-0.203, genemark_Scaffold_853-abinit-gene-0.11, maker_Scaffold_1214-augustus-gene-0.73

Subsystem: Valine, leucine and isoleucine biosynthesis